# Cardiolipin Biosynthesis CL(i-13:0/i-18:0/i-20:0/i-24:0) (SMP0059123, PW060062)

Organism: Homo sapiens
Category: Disease

## Reactions and transport
1. NADH + Dihydroxyacetone phosphate + Hydrogen Ion => NAD + Glycerol 3-phosphate; catalyst: Glycerol-3-phosphate dehydrogenase [NAD(+)], cytoplasmic (GPD1)
2. Isotridecanoyl-CoA + Glycerol 3-phosphate => Coenzyme A + LPA(i-13:0/0:0); catalyst: Glycerol-3-phosphate acyltransferase 1, mitochondrial (GPAM)
3. LPA(i-13:0/0:0) + Isooctadecanoyl-CoA => Coenzyme A + PA(i-13:0/i-18:0); catalyst: 1-acyl-sn-glycerol-3-phosphate acyltransferase epsilon (AGPAT5)
4. Cytidine triphosphate + PA(i-13:0/i-18:0) => CDP-DG(i-13:0/i-18:0) + Pyrophosphate; catalyst: Phosphatidate cytidylyltransferase 2 (CDS2); EC 2.7.7.41
5. CDP-DG(i-13:0/i-18:0) + Glycerol 3-phosphate => Cytidine monophosphate + PGP(i-13:0/i-18:0); catalyst: CDP-diacylglycerol--glycerol-3-phosphate 3-phosphatidyltransferase, mitochondrial (PGS1); EC 2.7.8.5
6. PGP(i-13:0/i-18:0) + Water => PG(i-13:0/i-18:0) + Phosphate; catalyst: Phosphatidylglycerophosphatase and protein-tyrosine phosphatase 1 (PTPMT1)
7. PG(i-13:0/i-18:0) + CDP-DG(i-20:0/i-24:0) => Cytidine monophosphate + CL(i-13:0/i-18:0/i-20:0/i-24:0); catalyst: Cardiolipin synthase (CRLS1)

## Linked pathways
Glycolysis via Dihydroxyacetone phosphate

## Proteins
Phosphatidate cytidylyltransferase 2 (CDS2, O95674); Cardiolipin synthase (CRLS1, Q9UJA2); CDP-diacylglycerol--glycerol-3-phosphate 3-phosphatidyltransferase, mitochondrial (PGS1, Q32NB8); Glycerol-3-phosphate acyltransferase 1, mitochondrial (GPAM, Q9HCL2); Glycerol-3-phosphate dehydrogenase [NAD(+)], cytoplasmic (GPD1, P21695); Phosphatidylglycerophosphatase and protein-tyrosine phosphatase 1 (PTPMT1, Q8WUK0); 1-acyl-sn-glycerol-3-phosphate acyltransferase epsilon (AGPAT5, Q9NUQ2)

## Metabolites
CDP-DG(i-13:0/i-18:0); CDP-DG(i-20:0/i-24:0); CL(i-13:0/i-18:0/i-20:0/i-24:0); Coenzyme A; Cytidine monophosphate; Cytidine triphosphate; Dihydroxyacetone phosphate; Glycerol 3-phosphate; Hydrogen Ion; Isooctadecanoyl-CoA; Isotridecanoyl-CoA; LPA(i-13:0/0:0); NAD; NADH; PA(i-13:0/i-18:0); PG(i-13:0/i-18:0); PGP(i-13:0/i-18:0); Phosphate; Pyrophosphate; Water

## Summary
Cardiolipin (CL) is an important component of the inner mitochondrial membrane where it constitutes about 20% of the total lipid composition. It is essential for the optimal function of numerous enzymes that are involved in mitochondrial energy metabolism. (Wikipedia) Cardiolipin biosynthesis occurs mainly in the mitochondria, but there also exists an alternative synthesis route for CDP-diacylglycerol that takes place in the endoplasmic reticulum. This second route may supplement this pathway. All membrane-localized enzymes are coloured dark green in the image. First, dihydroxyacetone phosphate (or glycerone phosphate) from glycolysis is used by the cytosolic enzyme glycerol-3-phosphate dehydrogenase [NAD(+)] to synthesize sn-glycerol 3-phosphate. Second, the mitochondrial outer membrane enzyme glycerol-3-phosphate acyltransferase esterifies an acyl-group to the sn-1 position of sn-glycerol 3-phosphate to form 1-acyl-sn-glycerol 3-phosphate (lysophosphatidic acid or LPA). Third, the enzyme 1-acyl-sn-glycerol-3-phosphate acyltransferase converts LPA into phosphatidic acid (PA or 1,2-diacyl-sn-glycerol 3-phosphate) by esterifying an acyl-group to the sn-2 position of the glycerol backbone. PA is then transferred to the inner mitochondrial membrane to continue cardiolipin synthesis. Fourth, magnesium-dependent phosphatidate cytidylyltransferase catalyzes the conversion of PA into CDP-diacylglycerol. Fifth, CDP-diacylglycerol--glycerol-3-phosphate 3-phosphatidyltransferase synthesizes phosphatidylglycerophosphate (PGP). Sixth, phosphatidylglycerophosphatase and protein-tyrosine phosphatase dephosphorylates PGP to form phosphatidylglycerol (PG). Last, cardiolipin synthase catalyzes the synthesis of cardiolipin by transferring a phosphatidyl group from a second CDP-diacylglycerol to PG. It requires a divalent metal cation cofactor. Newly synthesized cardiolipins undergo remodeling, a process carried out by the enzyme tafazzin. A mutated tafazzin gene disrupts this post-synthetic remodeling and causes Barth syndrome (BTHS), an X-linked human disease (PMID: 16973164). BTHS patients seem to lack acyl specificity and consequently, many potential cardiolipin species can exist (PMID: 16226238).

## References
PMID 16678169, PMID 21173190, PMID 22409430, PMID 18238778, PMID 16460752, PMID 24549054, PMID 7772607, PMID 14702039, PMID 17974005